One subsystem of AGORA2 Campylobacter jejuni subsp jejuni 60004, a genome-scale metabolic model of Campylobacter jejuni subsp jejuni 60004, version 2.01: 14 reactions and 17 genes.

1. O3-Acetyl-L-serine acetate-lyase (adding 3,4-dihydroxypyridin-1-yl)
   3,4-Dihydroxypyridine + O-Acetyl-L-serine <=> 3-(3,4-Dihydroxypyridin-1-yl)-L-alanine + Acetate + 2 H+  (cytosol)
   Genes: WP_002874241.1 or CJE11_RS06010

2. aspartate kinase, irreversible
   L-aspartate + ATP => 4-Phospho-L-aspartate + ADP  (cytosol)
   Genes: 889217.3.507.peg

3. aspartate-semialdehyde dehydrogenase, EC 1.2.1.11
   L-Aspartate 4-semialdehyde + NADP+ + phosphate <=> 4-Phospho-L-aspartate + H+ + NADPH  (cytosol)
   Genes: 889217.3.28_2.peg

4. choline dehydrogenase, EC 1.1.1.-, 1.1.1.1
   Choline + NAD+ => betaine aldehyde + H+ + NADH  (cytosol)
   Genes: WP_002864264.1 or CJE11_RS07250

5. glycine cleavage complex, EC 2.1.2.10
   S-Aminomethyldihydrolipoylprotein + 5,6,7,8-Tetrahydrofolate => Dihydrolipolprotein + 5,10-Methylenetetrahydrofolate + Ammonium  (cytosol)
   Genes: CJE11_RS03305 or WP_002851620.1

6. Glycine Hydroxymethyltransferase, Reversible, EC 2.1.2.1
   L-serine + 5,6,7,8-Tetrahydrofolate <=> Glycine + H2O + 5,10-Methylenetetrahydrofolate  (cytosol)
   Genes: 889217.3.12.peg

7. homoserine dehydrogenase (NADH), EC 1.1.1.3
   L-homoserine + NAD+ <=> L-Aspartate 4-semialdehyde + H+ + NADH  (cytosol)
   Genes: 889217.3.1531.peg

8. homoserine dehydrogenase (NADPH), EC 1.1.1.3
   L-homoserine + NADP+ <=> L-Aspartate 4-semialdehyde + H+ + NADPH  (cytosol)
   Genes: 889217.3.1531.peg

9. homoserine kinase, EC 2.7.1.39
   ATP + L-homoserine => ADP + H+ + O-phosphonato-L-homoserine(2-)  (cytosol)
   Genes: 889217.3.624_6.peg

10. Threonine Synthase, EC 4.2.3.1
   H2O + O-phosphonato-L-homoserine(2-) => phosphate + L-threonine  (cytosol)
   Genes: 889217.3.1608.peg

11. L-Threonine Deaminase, EC 4.3.1.19
   L-threonine => 2-Oxobutanoate + Ammonium  (cytosol)
   Genes: 889217.3.454_1.peg

12. O-carbamoyl-L-serine ammonia-lyase (decarboxylating; pyruvate-forming)
   H2O + H+ + O-Carbamoyl-L-serine <=> CO2 + 2 Ammonium + Pyruvate  (cytosol)
   Genes: WP_002873884.1

13. Phosphoserine Transaminase, EC 2.6.1.52
   3-phosphonatooxypyruvate(3-) + L-glutamate => 2-Oxoglutarate + O-Phospho-L-serine  (cytosol)
   Genes: 889217.3.604_2.peg

14. Phosphoserine Phosphatase (L-Serine), EC 3.1.3.3
   H2O + O-Phospho-L-serine => phosphate + L-serine  (cytosol)
   Genes: 889217.3.1355_4.peg or 889217.3.342_4.peg

Subsystem: Glycine, serine, alanine, and threonine metabolism